Transport reactions in Homo sapiens (part 11 of 21)
Subsystem of blankName (saracardoso/Metabolic_Models), a genome-scale metabolic model of Homo sapiens. It holds 4034 reactions and 586 genes.

1709. MAR07523
   chondroitin sulfate C (GalNAc6S-GlcA) proteoglycan [Golgi apparatus] → chondroitin sulfate C (GalNAc6S-GlcA) proteoglycan [extracellular]

1710. MAR07524
   chondroitin sulfate C (GalNAc6S-GlcA) proteoglycan [extracellular] → chondroitin sulfate C (GalNAc6S-GlcA) proteoglycan [lysosome]

1711. MAR07539
   chondroitin sulfate D (GlcNAc6S-GlcA2S) proteoglycan [Golgi apparatus] → chondroitin sulfate D (GlcNAc6S-GlcA2S) proteoglycan [extracellular] Closed in the default model.

1712. MAR07540
   chondroitin sulfate D (GlcNAc6S-GlcA2S) proteoglycan [extracellular] → chondroitin sulfate D (GlcNAc6S-GlcA2S) proteoglycan [lysosome]

1713. MAR07555
   chondroitin sulfate E (GalNAc4,6diS-GlcA) proteoglycan [Golgi apparatus] → chondroitin sulfate E (GalNAc4,6diS-GlcA) proteoglycan [extracellular] Closed in the default model.

1714. MAR07556
   chondroitin sulfate E (GalNAc4,6diS-GlcA) proteoglycan [extracellular] → chondroitin sulfate E (GalNAc4,6diS-GlcA) proteoglycan [lysosome]

1715. MAR07579
   PA6 [Golgi apparatus] → PA6 [extracellular] Closed in the default model.

1716. MAR07581
   PA6 [extracellular] → PA6 [lysosome] Closed in the default model.

1717. MAR07583
   n2m2nmasn [Golgi apparatus] ⇌ n2m2nmasn [extracellular]

1718. MAR07584
   n2m2nmasn [extracellular] → n2m2nmasn [lysosome]

1719. MAR07608
   2-acetyl-1-alkyl-sn-glycero-3-phosphocholine [cytosol] ⇌ 2-acetyl-1-alkyl-sn-glycero-3-phosphocholine [extracellular]

1720. MAR07609
   1-organyl-2-lyso-sn-glycero-3-phosphocholine [cytosol] → 1-organyl-2-lyso-sn-glycero-3-phosphocholine [extracellular] Closed in the default model.

1721. MAR07634
   3 5-hydroxy-L-tryptophan [cytosol] + 2 ATP [cytosol] + 2 H2O [cytosol] → 3 5-hydroxy-L-tryptophan [extracellular] + 2 ADP [cytosol] + 2 H+ [cytosol] + 2 Pi [cytosol]
   Genes: SLC18A1 or SLC18A2

1722. MAR07635
   3 adrenaline [cytosol] + 2 ATP [cytosol] + 2 H2O [cytosol] → 2 ADP [cytosol] + 3 adrenaline [extracellular] + 2 H+ [cytosol] + 2 Pi [cytosol]
   Genes: SLC18A1 or SLC18A2

1723. MAR07679
   1-methylnicotinamide [cytosol] + ATP [cytosol] + H2O [cytosol] → 1-methylnicotinamide [extracellular] + ADP [cytosol] + H+ [cytosol] + Pi [cytosol] Closed in the default model.

1724. MAR09618
   1-methylnicotinamide [cytosol] ⇌ 1-methylnicotinamide [extracellular]
   Genes: SLC22A2 or SLC22A1

1725. MAR07680
   cys-gly [extracellular] + 2 H+ [extracellular] → cys-gly [cytosol] + 2 H+ [cytosol]
   Genes: SLC15A1 or SLC15A2 Closed in the default model.

1726. MAR07690
   PNP [cytosol] → PNP [extracellular] Closed in the default model.

1727. MAR07691
   ATP [cytosol] + cAMP [cytosol] + H2O [cytosol] → ADP [cytosol] + cAMP [extracellular] + H+ [cytosol] + Pi [cytosol]
   Genes: ABCC5 or ABCC11 or ABCC4

1728. MAR07692
   ATP [cytosol] + cGMP [cytosol] + H2O [cytosol] → ADP [cytosol] + cGMP [extracellular] + H+ [cytosol] + Pi [cytosol]
   Genes: ABCC5 or ABCC11 or ABCC4

1729. MAR07735
   heme [cytosol] → heme [extracellular]
   Genes: SLC46A1
   Evidence: PMID 17129779 Closed in the default model.

1730. MAR07774
   NAD+ [cytosol] → NAD+ [extracellular]

1731. MAR07781
   ADP [cytosol] → ADP [extracellular]

1732. MAR07787
   CTP [cytosol] → CTP [extracellular] Closed in the default model.

1733. MAR07798
   CO [cytosol] ⇌ CO [extracellular]

1734. MAR07896
   ethanolamine [cytosol] ⇌ ethanolamine [extracellular]

1735. MAR07898
   ITP [cytosol] → ITP [extracellular] Closed in the default model.

1736. MAR07900
   dITP [cytosol] ⇌ dITP [extracellular]

1737. MAR07903
   malonate [cytosol] → malonate [extracellular] Closed in the default model.

1738. MAR07904
   Na+ [extracellular] + selenate [extracellular] → Na+ [cytosol] + selenate [cytosol]
   Genes: SLC13A1 Closed in the default model.

1739. MAR07905
   ADP-ribose [cytosol] ⇌ ADP-ribose [extracellular]
   Genes: CD38

1740. MAR07906
   dihydroneopterin [cytosol] ⇌ dihydroneopterin [extracellular]

1741. MAR07961
   6beta-hydroxytestosterone [cytosol] → 6beta-hydroxytestosterone [extracellular] Closed in the default model.

1742. MAR07964
   ATP [cytosol] + estrone-glucuronide [cytosol] + H2O [cytosol] → ADP [cytosol] + estrone-glucuronide [extracellular] + H+ [cytosol] + Pi [cytosol]
   Genes: ABCC3 Closed in the default model.

1743. MAR07967
   androsterone-glucuronide [cytosol] + ATP [cytosol] + H2O [cytosol] → ADP [cytosol] + androsterone-glucuronide [extracellular] + H+ [cytosol] + Pi [cytosol]
   Genes: ABCC1

1744. MAR07975
   5alpha-dihydrotestosterone-sulfate [cytosol] ⇌ 5alpha-dihydrotestosterone-sulfate [extracellular]

1745. MAR07979
   testosterone sulfate [cytosol] → testosterone sulfate [extracellular] Closed in the default model.

1746. MAR07982
   ATP [cytosol] + etiocholan-3alpha-ol-17-one 3-glucuronide [cytosol] + H2O [cytosol] → ADP [cytosol] + etiocholan-3alpha-ol-17-one 3-glucuronide [extracellular] + H+ [cytosol] + Pi [cytosol]
   Genes: ABCC1

1747. MAR07986
   16-glucuronide-estriol [cytosol] + ATP [cytosol] + H2O [cytosol] → 16-glucuronide-estriol [extracellular] + ADP [cytosol] + H+ [cytosol] + Pi [cytosol]
   Genes: ABCC1 Closed in the default model.

1748. MAR07990
   5alpha-dihydrotestosterone-glucuronide [cytosol] + ATP [cytosol] + H2O [cytosol] → 5alpha-dihydrotestosterone-glucuronide [extracellular] + ADP [cytosol] + H+ [cytosol] + Pi [cytosol]
   Genes: ABCC1 Closed in the default model.

1749. MAR07994
   vitamin D2 [cytosol] ⇌ vitamin D2 [extracellular]

1750. MAR07997
   25-hydroxyvitamin D2 [cytosol] ⇌ 25-hydroxyvitamin D2 [extracellular]

1751. MAR08010
   calcidiol [cytosol] ⇌ calcidiol [extracellular]

1752. MAR08023
   [protein]-L-lysine [cytosol] → [protein]-L-lysine [extracellular] Closed in the default model.

1753. Peptide (Lysine) Nuclear Transport via Diffusion, EC 3.1.4.17
   [protein]-L-lysine [extracellular] → [protein]-L-lysine [nucleus] Closed in the default model.

1754. MAR08024
   [protein]-L-lysine [cytosol] ⇌ [protein]-L-lysine [nucleus]

1755. MAR08031
   debrisoquin [cytosol] ⇌ debrisoquin [extracellular]
   Genes: SLC22A2

1756. MAR08033
   4-hydroxy-debrisoquine [cytosol] ⇌ 4-hydroxy-debrisoquine [extracellular]

1757. MAR08035
   4-nitrocatechol [cytosol] → 4-nitrocatechol [extracellular] Closed in the default model.

1758. MAR08039
   coumarin [cytosol] → coumarin [extracellular] Closed in the default model.

1759. MAR08041
   umbelliferone [cytosol] → umbelliferone [extracellular] Closed in the default model.

1760. MAR08042
   antipyrine [cytosol] → antipyrine [extracellular] Closed in the default model.

1761. MAR08044
   edaravone [cytosol] → edaravone [extracellular] Closed in the default model.

1762. MAR08045
   omeprazole [cytosol] ⇌ omeprazole [extracellular]

1763. MAR08047
   5-hydroxy-omeprazole [cytosol] ⇌ 5-hydroxy-omeprazole [extracellular]

1764. MAR08048
   paclitaxel [cytosol] → paclitaxel [extracellular] Closed in the default model.

1765. MAR08050
   6-hydroxypaclitaxel [cytosol] → 6-hydroxypaclitaxel [extracellular] Closed in the default model.

1766. MAR08051
   tolbutamide [cytosol] → tolbutamide [extracellular] Closed in the default model.

1767. MAR08053
   4-hydroxy-tolbutamide [cytosol] → 4-hydroxy-tolbutamide [extracellular] Closed in the default model.

1768. MAR08054
   nifedipine [cytosol] → nifedipine [extracellular] Closed in the default model.

1769. MAR08056
   hydroxy-nifedipine [cytosol] → hydroxy-nifedipine [extracellular] Closed in the default model.

1770. MAR08057
   ebastine [cytosol] → ebastine [extracellular] Closed in the default model.

1771. MAR08061
   hydroxylated-ebastine [cytosol] → hydroxylated-ebastine [extracellular] Closed in the default model.

1772. MAR08073
   deoxyribose [cytosol] → deoxyribose [extracellular] Closed in the default model.

1773. MAR08079
   2-methylcitrate [cytosol] ⇌ 2-methylcitrate [extracellular]

1774. MAR08080
   3,4-dihydroxyphenylethyleneglycol [cytosol] ⇌ 3,4-dihydroxyphenylethyleneglycol [extracellular]

1775. MAR08095
   norepinephrine sulfate [cytosol] → norepinephrine sulfate [extracellular]

1776. MAR08101
   4-nitrophenyl-sulfate [cytosol] → 4-nitrophenyl-sulfate [extracellular] Closed in the default model.

1777. MAR08103
   4-pyridoxate [cytosol] + ATP [cytosol] + H2O [cytosol] → 4-pyridoxate [extracellular] + ADP [cytosol] + H+ [cytosol] + Pi [cytosol]

1778. MAR08104
   5-alpha-dihydrotestosterone [cytosol] ⇌ 5-alpha-dihydrotestosterone [extracellular]

1779. MAR08154
   gal-glcnac-gal-globoside [cytosol] → gal-glcnac-gal-globoside [extracellular] Closed in the default model.

1780. MAR08158
   sialyl(1,3)-sialyl(2,6)-galactosylgloboside [cytosol] → sialyl(1,3)-sialyl(2,6)-galactosylgloboside [extracellular] Closed in the default model.

1781. MAR08161
   sialyl(2,3)-sialyl(2,6)-galactosylgloboside [cytosol] → sialyl(2,3)-sialyl(2,6)-galactosylgloboside [extracellular] Closed in the default model.

1782. MAR08164
   disialylgalactosylgloboside [cytosol] → disialylgalactosylgloboside [extracellular] Closed in the default model.

1783. MAR08214
   digalactosylceramidesulfate [cytosol] → digalactosylceramidesulfate [extracellular] Closed in the default model.

1784. MAR08223
   fucosyl-galactosylgloboside [cytosol] → fucosyl-galactosylgloboside [extracellular] Closed in the default model.

1785. MAR08225
   acetyl-CoA [cytosol] → acetyl-CoA [Golgi apparatus]
   Genes: SLC33A1 Closed in the default model.

1786. MAR08229
   9-O-acetylated-GD3 [cytosol] → 9-O-acetylated-GD3 [extracellular] Closed in the default model.

1787. MAR08231
   9-O-acetylated-GT3 [cytosol] → 9-O-acetylated-GT3 [extracellular] Closed in the default model.

1788. MAR08240
   sphinganine-1-phosphate [cytosol] ⇌ sphinganine-1-phosphate [extracellular]

1789. MAR08247
   sphingosylphosphorylcholine [cytosol] → sphingosylphosphorylcholine [extracellular] Closed in the default model.

1790. MAR08253
   galgalgalthcrm heparan sulfate [cytosol] → galgalgalthcrm heparan sulfate [extracellular] Closed in the default model.

1791. MAR08266
   fucacgalfucgalacglcgalgluside heparan sulfate [cytosol] → fucacgalfucgalacglcgalgluside heparan sulfate [extracellular] Closed in the default model.

1792. MAR08270
   fucgalfucgalacglcgalgluside heparan sulfate [cytosol] → fucgalfucgalacglcgalgluside heparan sulfate [extracellular] Closed in the default model.

1793. MAR08273
   glycolipid [cytosol] → glycolipid [extracellular] Closed in the default model.

1794. MAR08283
   galfuc12gal14acglcgalgluside heparan sulfate [cytosol] → galfuc12gal14acglcgalgluside heparan sulfate [extracellular] Closed in the default model.

1795. MAR08290
   type III A glycolipid [cytosol] → type III A glycolipid [extracellular] Closed in the default model.

1796. MAR08297
   type IIIAb [cytosol] → type IIIAb [extracellular] Closed in the default model.

1797. MAR08300
   galfucgalacglcgal14acglcgalgluside heparan sulfate [cytosol] → galfucgalacglcgal14acglcgalgluside heparan sulfate [extracellular] Closed in the default model.

1798. MAR08304
   galgalfucfucgalacglcgalacglcgal14acglcgalgluside heparan sulfate [cytosol] → galgalfucfucgalacglcgalacglcgal14acglcgalgluside heparan sulfate [extracellular] Closed in the default model.

1799. MAR08311
   fucfucfucgalacglc13galacglcgal14acglcgalgluside heparan sulfate [cytosol] ⇌ fucfucfucgalacglc13galacglcgal14acglcgalgluside heparan sulfate [extracellular]

1800. MAR08313
   fucfuc132galacglcgal14acglcgalgluside heparan sulfate [cytosol] → fucfuc132galacglcgal14acglcgalgluside heparan sulfate [extracellular] Closed in the default model.

1801. MAR08315
   fucfucfucgalacglcgal14acglcgalgluside heparan sulfate [cytosol] → fucfucfucgalacglcgal14acglcgalgluside heparan sulfate [extracellular] Closed in the default model.

1802. MAR08321
   IV3Neu5Ac,III4Fuc-Lc4Cer [cytosol] → IV3Neu5Ac,III4Fuc-Lc4Cer [extracellular] Closed in the default model.

1803. MAR08324
   lacto-N-fucopentaosyl-III-ceramide [cytosol] → lacto-N-fucopentaosyl-III-ceramide [extracellular] Closed in the default model.

1804. MAR08329
   3,8-LD1 [cytosol] → 3,8-LD1 [extracellular] Closed in the default model.

1805. MAR08336
   III3Fuc-nLc6Cer [cytosol] → III3Fuc-nLc6Cer [extracellular] Closed in the default model.

1806. MAR08339
   VI3NeuAc-nLc6Cer [cytosol] → VI3NeuAc-nLc6Cer [extracellular] Closed in the default model.

1807. MAR08340
   L-arabinose [cytosol] ⇌ L-arabinose [extracellular]

1808. MAR08343
   L-arabitol [cytosol] → L-arabitol [extracellular]

1809. MAR08374
   chitin-component [cytosol] → chitin-component [extracellular] Closed in the default model.

1810. MAR08408
   H2O2 [cytosol] ⇌ H2O2 [extracellular]

1811. MAR08420
   2,6-dimethylheptanoyl-carnitine [cytosol] → 2,6-dimethylheptanoyl-carnitine [extracellular] Closed in the default model.

1812. MAR08520
   1-alkyl-2-lysoglycerol-3-phosphocholine [cytosol] → 1-alkyl-2-lysoglycerol-3-phosphocholine [extracellular] Closed in the default model.

1813. MAR08536
   tyramine-O-sulfate [cytosol] → tyramine-O-sulfate [extracellular] Closed in the default model.

1814. MAR08567
   maltodecaose [cytosol] → maltodecaose [extracellular] Closed in the default model.

1815. MAR08586
   maltose [cytosol] ⇌ maltose [extracellular]
   Genes: SLC2A3

1816. MAR08593
   androsterone [cytosol] ⇌ androsterone [extracellular]

1817. MAR08595
   limonene [cytosol] ⇌ limonene [extracellular]

1818. MAR08597
   (-)-trans-carveol [cytosol] ⇌ (-)-trans-carveol [extracellular]

1819. MAR08599
   perillyl alcohol [cytosol] → perillyl alcohol [extracellular] Closed in the default model.

1820. MAR08600
   (+)-alpha-pinene [cytosol] → (+)-alpha-pinene [extracellular] Closed in the default model.

1821. MAR08602
   alpha-pinene-oxide [cytosol] → alpha-pinene-oxide [extracellular] Closed in the default model.

1822. MAR08612
   aquacob(III)alamin [extracellular] → aquacob(III)alamin [cytosol]

1823. MAR08636
   cytosine [cytosol] ⇌ cytosine [extracellular]
   Genes: SLC29A2

1824. MAR08678
   cortisol [cytosol] ⇌ cortisol [extracellular]

1825. MAR08679
   corticosterone [cytosol] ⇌ corticosterone [extracellular]

1826. MAR08686
   3-mercaptolactate-cysteine-disulfide [cytosol] → 3-mercaptolactate-cysteine-disulfide [extracellular] Closed in the default model.

1827. MAR08696
   beta-carotene [cytosol] ⇌ beta-carotene [extracellular]

1828. MAR08723
   dopamine-3-O-sulfate [cytosol] → dopamine-3-O-sulfate [extracellular]

1829. MAR08732
   3 Na+ [extracellular] + selenate [extracellular] → 3 Na+ [cytosol] + selenate [cytosol]
   Genes: SLC13A1 Closed in the default model.

1830. MAR08760
   D-tagatose [extracellular] → D-tagatose [cytosol] Closed in the default model.

1831. MAR08797
   phenylacetylglutamine [cytosol] ⇌ phenylacetylglutamine [extracellular]

1832. MAR08846
   dehydroascorbic acid [cytosol] ⇌ dehydroascorbic acid [extracellular]
   Genes: SLC2A3 or SLC2A1 or SLC2A4

1833. MAR08849
   3,5,3-triiodothyronine-4-sulfate [cytosol] → 3,5,3-triiodothyronine-4-sulfate [extracellular] Closed in the default model.

1834. MAR08850
   ATP [cytosol] + H2O [cytosol] + testosterone glucuronide [cytosol] → ADP [cytosol] + H+ [cytosol] + Pi [cytosol] + testosterone glucuronide [extracellular]
   Genes: ABCC1 Closed in the default model.

1835. MAR08852
   testosterone [cytosol] ⇌ testosterone [extracellular]

1836. MAR08853
   3 Na+ [extracellular] + thiosulfate [extracellular] → 3 Na+ [cytosol] + thiosulfate [cytosol]
   Genes: SLC13A1 Closed in the default model.

1837. MAR08854
   thromboxane A2 [cytosol] ⇌ thromboxane A2 [extracellular]

1838. MAR08861
   H2O [cytosol] + urea [cytosol] → H2O [extracellular] + urea [extracellular]
   Genes: SLC14A2 or SLC14A1 Closed in the default model.

1839. MAR08863
   12-hydroxydodecanoic acid [cytosol] ⇌ 12-hydroxydodecanoic acid [extracellular]

1840. MAR08864
   14-hydroxytetradecanoic acid [cytosol] ⇌ 14-hydroxytetradecanoic acid [extracellular]

1841. MAR08865
   16-hydroxyhexadecanoic acid [cytosol] → 16-hydroxyhexadecanoic acid [extracellular] Closed in the default model.

1842. MAR08866
   19-hydroxytestosterone [cytosol] ⇌ 19-hydroxytestosterone [extracellular]

1843. MAR08869
   aflatoxin B1-exo-8,9-epoxide [cytosol] → aflatoxin B1-exo-8,9-epoxide [extracellular] Closed in the default model.

1844. MAR08870
   estradiol-17beta [cytosol] ⇌ estradiol-17beta [extracellular]

1845. MAR08873
   IV3NeuAc,III3Fuc-nLc4Cer [cytosol] → IV3NeuAc,III3Fuc-nLc4Cer [extracellular] Closed in the default model.

1846. MAR08878
   globoside [cytosol] ⇌ globoside [extracellular]

1847. MAR08881
   GD1beta [cytosol] → GD1beta [extracellular] Closed in the default model.

1848. MAR08883
   GD1c [cytosol] ⇌ GD1c [extracellular]

1849. MAR08889
   betaine [extracellular] + 2 Na+ [extracellular] → betaine [cytosol] + 2 Na+ [cytosol]
   Genes: SLC6A12 Closed in the default model.

1850. MAR08892, EC 3.6.3.10
   ATP [cytosol] + H2O [cytosol] + K+ [extracellular] → ADP [cytosol] + H+ [cytosol] + K+ [cytosol] + Pi [cytosol]
   Genes: (ATP4A and ATP4B) or (ATP12A and ATP4B) Closed in the default model.

1851. MAR08893
   glycerate [cytosol] → glycerate [extracellular]

1852. MAR08896
   GP1calpha [cytosol] ⇌ GP1calpha [extracellular]

1853. MAR08898
   GP1c [cytosol] → GP1c [extracellular] Closed in the default model.

1854. MAR08899
   GQ1balpha [cytosol] ⇌ GQ1balpha [extracellular]

1855. MAR08901
   GQ1b [cytosol] ⇌ GQ1b [extracellular]

1856. MAR08903
   GT1a [cytosol] → GT1a [extracellular] Closed in the default model.

1857. MAR08905
   4-hydroxy-17beta-estradiol [cytosol] → 4-hydroxy-17beta-estradiol [extracellular] Closed in the default model.

1858. MAR08907
   4-hydroxyphenylacetate [cytosol] ⇌ 4-hydroxyphenylacetate [extracellular]

1859. MAR08913
   lactose [Golgi apparatus] → lactose [cytosol] Closed in the default model.

1860. MAR08763
   lactose [cytosol] → lactose [lysosome] Closed in the default model.

1861. MAR08925
   Na+ [extracellular] + NH3 [cytosol] → Na+ [cytosol] + NH3 [extracellular]
   Genes: SLC9A3 or SLC9A1 or SLC9A2

1862. MAR08927
   (1R,2S)-naphthalene 1,2-oxide [cytosol] → (1R,2S)-naphthalene 1,2-oxide [extracellular] Closed in the default model.

1863. MAR08931
   progesterone [cytosol] ⇌ progesterone [extracellular]

1864. MAR09173
   XTP [cytosol] → XTP [extracellular] Closed in the default model.

1865. MAR09175
   itaconate [cytosol] → itaconate [extracellular] Closed in the default model.

1866. MAR09176
   estriol [cytosol] ⇌ estriol [extracellular]

1867. MAR09182
   D-arginine [cytosol] ⇌ D-arginine [extracellular]

1868. MAR09183
   ADP-glucose [cytosol] → ADP-glucose [extracellular] Closed in the default model.

1869. MAR09184
   ADP-mannose [cytosol] → ADP-mannose [extracellular] Closed in the default model.

1870. MAR09185
   D-ribulose [cytosol] → D-ribulose [extracellular] Closed in the default model.

1871. MAR09187
   glucose-1,6-bisphosphate [cytosol] ⇌ glucose-1,6-bisphosphate [extracellular]

1872. MAR09188
   hyodeoxycholate [cytosol] → hyodeoxycholate [extracellular] Closed in the default model.

1873. MAR09189
   glycodeoxycholate [cytosol] → glycodeoxycholate [extracellular] Closed in the default model.

1874. MAR09192
   adrenaline [cytosol] → adrenaline [extracellular]
   Genes: SLC22A2 or SLC29A4 or SLC22A1 Closed in the default model.

1875. MAR09193
   agmatine [cytosol] ⇌ agmatine [extracellular]
   Genes: SLC22A2

1876. MAR09608
   lipoic acid [extracellular] + 2 Na+ [extracellular] → lipoic acid [cytosol] + 2 Na+ [cytosol]
   Genes: SLC5A6

1877. MAR09610
   Na+ [extracellular] + succinate [extracellular] → Na+ [cytosol] + succinate [cytosol]
   Genes: SLC13A2

1878. MAR09636
   L-iduronic acid [cytosol] → L-iduronic acid [extracellular]

1879. MAR09638
   4-aminobutanal [cytosol] → 4-aminobutanal [extracellular] Closed in the default model.

1880. MAR09639
   alloxan [cytosol] → alloxan [extracellular] Closed in the default model.

1881. MAR09641
   sphingosine [cytosol] ⇌ sphingosine [extracellular]

1882. MAR09642
   ADP-ribose-2-phosphate [cytosol] → ADP-ribose-2-phosphate [extracellular] Closed in the default model.

1883. MAR09643
   G00040 [cytosol] → G00040 [extracellular] Closed in the default model.

1884. MAR09644
   G00079 [cytosol] → G00079 [extracellular] Closed in the default model.

1885. MAR09645
   G00082 [cytosol] → G00082 [extracellular] Closed in the default model.

1886. MAR09647
   V3(NeuAc)2-Gb5Cer [cytosol] → V3(NeuAc)2-Gb5Cer [extracellular] Closed in the default model.

1887. MAR09651
   G00086 [cytosol] → G00086 [extracellular] Closed in the default model.

1888. MAR09652
   homovanillate [cytosol] → homovanillate [extracellular]

1889. MAR09656
   4-hydroxyretinoic acid [cytosol] → 4-hydroxyretinoic acid [extracellular] Closed in the default model.

1890. MAR09657
   3-deoxy-D-glycero-D-galacto-2-nonulosonic acid [cytosol] ⇌ 3-deoxy-D-glycero-D-galacto-2-nonulosonic acid [extracellular]

1891. MAR09659
   eumelanin [cytosol] → eumelanin [extracellular] Closed in the default model.

1892. MAR09720
   dolichol [cytosol] → dolichol [extracellular] Closed in the default model.

1893. MAR09728
   glycogen [cytosol] ⇌ glycogen [extracellular]

1894. MAR04312
   D-glucitol [cytosol] ⇌ D-glucitol [extracellular]
   Genes: ARCN1 or COPE or COPA or COPB1 or COPG2 or COPG1 or COPB2

1895. MAR08430
   creatine-phosphate [mitochondria] → creatine-phosphate [cytosol] Closed in the default model.

1896. Transport of Creatine Phosphate, Extracellular (Assumed Diffusion)
   creatine-phosphate [cytosol] ⇌ creatine-phosphate [extracellular]

1897. MAR08070
   (S)-3-sulfolactate [mitochondria] → (S)-3-sulfolactate [cytosol]

1898. MAR08071
   (S)-3-sulfolactate [cytosol] → (S)-3-sulfolactate [extracellular] Closed in the default model.

1899. MAR09015
   SAM [cytosol] → SAM [mitochondria]
   Genes: SLC25A26
   Evidence: PMID 14674884

1900. MAR09019
   CDP [cytosol] → CDP [mitochondria]

1901. MAR00166
   pentanoyl-CoA [cytosol] ⇌ pentanoyl-CoA [mitochondria]

1902. MAR00172
   heptanoyl-CoA [cytosol] → heptanoyl-CoA [mitochondria] Closed in the default model.

1903. MAR00175
   octanoyl-CoA [cytosol] → octanoyl-CoA [mitochondria] Closed in the default model.

1904. MAR00178
   nonanoyl-CoA [cytosol] → nonanoyl-CoA [mitochondria] Closed in the default model.

1905. MAR00182
   decanoyl-CoA [cytosol] ⇌ decanoyl-CoA [mitochondria]

1906. MAR00185
   undecanoyl-CoA [cytosol] → undecanoyl-CoA [mitochondria] Closed in the default model.

1907. MAR00578
   acyl-CoA pool [cytosol] → acyl-CoA pool [mitochondria]
   Evidence: PMID 1550861

1908. MAR00587
   CL pool [cytosol] ⇌ CL pool [mitochondria]

1909. MAR00962
   5(S)-HPETE [cytosol] ⇌ 5(S)-HPETE [mitochondria]

1910. MAR01145
   5-oxo-6-trans-LTB4 [cytosol] ⇌ 5-oxo-6-trans-LTB4 [mitochondria]

1911. MAR01173
   3-oxo-10(R)-hydroxy-octadeca-(6E,8E,12Z)-trienoate [cytosol] ⇌ 3-oxo-10(R)-hydroxy-octadeca-(6E,8E,12Z)-trienoate [mitochondria]

1912. MAR01187
   5-oxo-(6E)-12-epi-LTB4 [cytosol] ⇌ 5-oxo-(6E)-12-epi-LTB4 [mitochondria]

1913. MAR01215
   3-oxo-10(S)-hydroxy-octadeca-(6E,8E,12Z)-trienoate [cytosol] ⇌ 3-oxo-10(S)-hydroxy-octadeca-(6E,8E,12Z)-trienoate [mitochondria]

1914. MAR01243
   20-COOH-10,11-dihydro-LTB4 [cytosol] ⇌ 20-COOH-10,11-dihydro-LTB4 [mitochondria]

1915. MAR01267
   10,11-dihydro-LTB4-CoA [cytosol] → 10,11-dihydro-LTB4-CoA [mitochondria]

1916. MAR01284
   10,11-dihydro-12-epi-LTB4 [cytosol] → 10,11-dihydro-12-epi-LTB4 [mitochondria] Closed in the default model.

1917. MAR01572
   HMG-CoA [cytosol] → HMG-CoA [mitochondria] Closed in the default model.

1918. MAR01602
   5beta-cholestan-3alpha,7alpha,12alpha-triol [cytosol] → 5beta-cholestan-3alpha,7alpha,12alpha-triol [mitochondria]
   Evidence: PMID 12543708 Closed in the default model.

1919. MAR01925
   cholesterol-STAR [cytosol] → cholesterol-STAR [mitochondria] Closed in the default model.

1920. MAR01930
   isocaproic-aldehyde [mitochondria] → isocaproic-aldehyde [cytosol]

1921. MAR08100
   isocaproic-aldehyde [cytosol] ⇌ isocaproic-aldehyde [extracellular]

1922. MAR01936
   pregnenolone [cytosol] ⇌ pregnenolone [mitochondria]

1923. MAR01994
   11-deoxycortisol [cytosol] → 11-deoxycortisol [mitochondria]
   Evidence: PMID 15583024 Closed in the default model.

1924. MAR01997
   cortisol [cytosol] ⇌ cortisol [mitochondria]

1925. MAR02008
   11-deoxycorticosterone [cytosol] → 11-deoxycorticosterone [mitochondria]
   Evidence: PMID 15583024

1926. MAR02012
   aldosterone [mitochondria] → aldosterone [cytosol]

1927. MAR02013
   aldosterone [cytosol] ⇌ aldosterone [extracellular]

1928. MAR02065
   estrone-2,3-quinone [cytosol] ⇌ estrone-2,3-quinone [mitochondria]

1929. MAR02080
   estrone-3,4-quinone [cytosol] ⇌ estrone-3,4-quinone [mitochondria]

1930. MAR02094
   17beta-estradiol-3,4-quinone [cytosol] + H+ [inner mitochondria] → 17beta-estradiol-3,4-quinone [mitochondria] + H+ [mitochondria]

1931. MAR02105
   17beta-estradiol-2,3-quinone [cytosol] ⇌ 17beta-estradiol-2,3-quinone [mitochondria]

1932. MAR03762
   2-methyl-3-oxopropanoate [cytosol] → 2-methyl-3-oxopropanoate [mitochondria] Closed in the default model.

1933. MAR03789
   methylmalonate [cytosol] ⇌ methylmalonate [mitochondria]

1934. MAR03818
   L-glutamate 5-semialdehyde [cytosol] → L-glutamate 5-semialdehyde [mitochondria] Closed in the default model.

1935. MAR03946
   H2O2 [cytosol] → H2O2 [mitochondria] Closed in the default model.

1936. MAR03954
   aminoacetone [mitochondria] → aminoacetone [cytosol]

1937. Assumed Passive Diffusion into Extracellular Space
   aminoacetone [extracellular] ⇌ aminoacetone [cytosol]

1938. MAR04205
   thiamin-PP [cytosol] + H+ [inner mitochondria] → H+ [mitochondria] + thiamin-PP [mitochondria] Closed in the default model.

1939. MAR04266
   nicotinamide D-ribonucleotide [cytosol] → nicotinamide D-ribonucleotide [mitochondria] Closed in the default model.

1940. MAR04684
   phenylacetaldehyde [cytosol] + H+ [inner mitochondria] → H+ [mitochondria] + phenylacetaldehyde [mitochondria] Closed in the default model.

1941. MAR04720
   pantetheine [cytosol] → pantetheine [mitochondria] Closed in the default model.

1942. MAR04729
   N-pantothenoylcysteine [cytosol] → N-pantothenoylcysteine [mitochondria] Closed in the default model.

1943. MAR04738
   2-aminoadipate 6-semialdehyde [cytosol] + L-2-aminoadipate [mitochondria] → 2-aminoadipate 6-semialdehyde [mitochondria] + L-2-aminoadipate [cytosol] Closed in the default model.

1944. MAR04754
   protoporphyrinogen IX [cytosol] → protoporphyrinogen IX [mitochondria]
   Genes: ABCB6 Closed in the default model.

1945. MAR04756
   protoporphyrin [cytosol] ⇌ protoporphyrin [mitochondria]
   Genes: ABCB6

1946. MAR04760
   heme [cytosol] ⇌ heme [mitochondria]
   Genes: ABCB6
   Evidence: PMID 17785948

1947. MAR04843
   GDP [cytosol] + GTP [mitochondria] → GDP [mitochondria] + GTP [cytosol]
   Genes: ALDH3A1 or ALDH3B2 or ALDH1A3
   Evidence: PMID 11078702 Closed in the default model.

1948. MAR04850
   dUMP [mitochondria] → dUMP [cytosol]
   Evidence: PMID 12657464, 14519855, 16194150 Closed in the default model.

1949. MAR07859
   dUMP [cytosol] ⇌ dUMP [nucleus]

1950. MAR04870
   malonate [cytosol] + Pi [mitochondria] → malonate [mitochondria] + Pi [cytosol]
   Genes: SLC25A10
   Evidence: PMID 14598172, 10585886, 4424886, 4441366, 5099217, 8329439 Closed in the default model.

1951. MAR04871
   malonate [cytosol] + sulfate [mitochondria] → malonate [mitochondria] + sulfate [cytosol]
   Genes: SLC25A10
   Evidence: PMID 14598172, 10585886, 4424886, 4441366, 5099217, 8329439 Closed in the default model.

1952. MAR04872
   malonate [cytosol] + sulfite [mitochondria] → malonate [mitochondria] + sulfite [cytosol]
   Genes: SLC25A10
   Evidence: PMID 14598172, 10585886, 4424886, 4441366, 5099217, 8329439 Closed in the default model.

1953. MAR04874
   NH3 [cytosol] ⇌ NH3 [mitochondria]
   Evidence: PMID 3888072

1954. MAR04888
   H2O [cytosol] ⇌ H2O [mitochondria]
   Genes: AQP8
   Evidence: PMID 3888072, 4684694

1955. MAR04898
   O2 [cytosol] ⇌ O2 [mitochondria]

1956. MAR04905
   ATP [cytosol] + Pi [mitochondria] → ATP [mitochondria] + Pi [cytosol]
   Evidence: PMID 8132483 Closed in the default model.

1957. MAR04914
   CoA [cytosol] ⇌ CoA [mitochondria]
   Genes: SLC25A16 or SLC25A42
   Evidence: PMID 14598172, 19429682

1958. MAR04922
   CO2 [cytosol] ⇌ CO2 [mitochondria]
   Evidence: PMID 3888072, 911815

1959. MAR04951
   urea [cytosol] ⇌ urea [mitochondria]
   Genes: AQP9
   Evidence: PMID 10505683, 10747366, 11546670, 12571750, 12856182, 8514890, 9124577

1960. MAR04979
   thymine [cytosol] → thymine [mitochondria]
   Evidence: PMID 12838422, 168203, 3728675, 8438778, 12006583, 14747464, 16595656, 17187757, 17279066, 6778226, 7479738, 7419607, 1260500 Closed in the default model.

1961. MAR04998
   dGMP [mitochondria] → dGMP [cytosol] Closed in the default model.

1962. MAR05014
   dihydrothymine [mitochondria] → dihydrothymine [cytosol]
   Evidence: PMID 1260500 Closed in the default model.

1963. Transport of 5, 6-Dihydrothymine, Sodium Symport, EC 3.1.1.4
   dihydrothymine [cytosol] + Na+ [cytosol] → Na+ [extracellular] + dihydrothymine [extracellular] Closed in the default model.

1964. Transport of 5, 6-Dihydrothymine, Diffusion, EC 3.1.1.4
   dihydrothymine [cytosol] → dihydrothymine [extracellular] Closed in the default model.

1965. MAR05022
   NH4+ [cytosol] → NH4+ [mitochondria]
   Genes: RHAG or RHBG or RHCG Closed in the default model.

1966. MAR05036
   guanosine [mitochondria] → guanosine [cytosol]
   Genes: SLC29A1
   Evidence: PMID 12838422, 12006583, 14747464, 16595656, 17187757, 17279066, 7479738

1967. MAR05037
   guanosine [cytosol] ⇌ guanosine [extracellular]
   Genes: SLC29A1 or SLC29A2
   Evidence: PMID 12838422, 12006583, 14747464, 16595656, 17187757, 17279066, 7479738

1968. MAR05129
   guanosine [extracellular] + Na+ [extracellular] → guanosine [cytosol] + Na+ [cytosol]
   Genes: SLC28A2 or SLC28A3
   Evidence: PMID 12856181, 10772724 Closed in the default model.

1969. MAR07729
   guanosine [cytosol] → guanosine [lysosome]
   Genes: SLC29A3 Closed in the default model.

1970. MAR06360
   guanosine [extracellular] + 2 Na+ [extracellular] → guanosine [cytosol] + 2 Na+ [cytosol]
   Genes: SLC28A3
   Evidence: PMID 12856181 Closed in the default model.

1971. Guanosine Transport in via Proton Symport Reversible
   guanosine [extracellular] + H+ [extracellular] → guanosine [cytosol] + H+ [cytosol]
   Genes: SLC28A3 Closed in the default model.

1972. MAR05043
   Pi [cytosol] + H+ [inner mitochondria] → H+ [mitochondria] + Pi [mitochondria]
   Genes: SLC25A3
   Evidence: PMID 14598172, 18406340, 2670944, 8132483

1973. MAR05222
   mitoApo-[ACP] [cytosol] → mitoApo-[ACP] [mitochondria] Closed in the default model.

1974. MAR05225
   STAR [mitochondria] → STAR [cytosol] Closed in the default model.

1975. MAR05224
   STAR [cytosol] → STAR [lysosome] Closed in the default model.

1976. MAR05304
   dTMP [cytosol] → dTMP [mitochondria]
   Evidence: PMID 17124168 Closed in the default model.

1977. MAR05361
   propanoyl-CoA [cytosol] → propanoyl-CoA [mitochondria] Closed in the default model.

1978. MAR06328
   ADP [cytosol] + ATP [mitochondria] ⇌ ADP [mitochondria] + ATP [cytosol]
   Genes: SLC25A5 or SLC25A4 or SLC25A6
   Evidence: PMID 1459, 18406340, 8132483, 14598172

1979. MAR06338
   ATP [mitochondria] + dATP [cytosol] → ATP [cytosol] + dATP [mitochondria]
   Genes: SLC25A19
   Evidence: PMID 14598172 Closed in the default model.

1980. MAR06339
   ATP [mitochondria] + dGTP [cytosol] → ATP [cytosol] + dGTP [mitochondria]
   Genes: SLC25A19
   Evidence: PMID 14598172 Closed in the default model.

1981. MAR06340
   ATP [mitochondria] + dUTP [cytosol] → ATP [cytosol] + dUTP [mitochondria]
   Genes: SLC25A19
   Evidence: PMID 14598172 Closed in the default model.

1982. MAR06341
   ADP [mitochondria] + dATP [cytosol] → ADP [cytosol] + dATP [mitochondria]
   Genes: SLC25A19
   Evidence: PMID 14598172

1983. MAR06342
   ADP [mitochondria] + dGTP [cytosol] → ADP [cytosol] + dGTP [mitochondria]
   Genes: SLC25A19
   Evidence: PMID 14598172 Closed in the default model.

1984. MAR06343
   ADP [mitochondria] + dUTP [cytosol] → ADP [cytosol] + dUTP [mitochondria]
   Genes: SLC25A19
   Evidence: PMID 14598172 Closed in the default model.

1985. MAR06438
   3-carboxy-alpha-chromanol [cytosol] ⇌ 3-carboxy-alpha-chromanol [mitochondria]

1986. MAR06454
   gamma-carboxyethyl-hydroxychroman [mitochondria] → gamma-carboxyethyl-hydroxychroman [cytosol]

1987. MAR06469
   13-carboxy-gamma-tocopherol [cytosol] → 13-carboxy-gamma-tocopherol [mitochondria]

1988. MAR06513
   FAD [mitochondria] + FADH2 [cytosol] → FAD [cytosol] + FADH2 [mitochondria] Closed in the default model.

1989. MAR06517
   hydrogen-cyanide [cytosol] → hydrogen-cyanide [mitochondria] Closed in the default model.

1990. MAR06890
   4-hydroxybenzoate [cytosol] ⇌ 4-hydroxybenzoate [mitochondria]

1991. MAR06902
   all-trans-decaprenyl-diphosphate [cytosol] ⇌ all-trans-decaprenyl-diphosphate [mitochondria]

1992. MAR07638
   H+ [cytosol] → H+ [mitochondria]
   Genes: SLC25A14 or UCP1 or SLC25A27 or UCP3 or UCP2

1993. MAR07708
   glyoxalate [cytosol] → glyoxalate [mitochondria] Closed in the default model.

1994. MAR07757
   succinyl-CoA [cytosol] + H+ [inner mitochondria] → H+ [mitochondria] + succinyl-CoA [mitochondria]
   Genes: DBI

1995. MAR07769
   SAH [cytosol] + SAM [mitochondria] ⇌ SAH [mitochondria] + SAM [cytosol]
   Genes: SLC25A26
   Evidence: PMID 14674884

1996. MAR07833
   ATP [mitochondria] + dTTP [cytosol] → ATP [cytosol] + dTTP [mitochondria]
   Genes: SLC25A19 Closed in the default model.

1997. MAR07834
   ADP [mitochondria] + dTTP [cytosol] → ADP [cytosol] + dTTP [mitochondria]
   Genes: SLC25A19 Closed in the default model.

1998. MAR07845
   ADP [mitochondria] + dCTP [cytosol] → ADP [cytosol] + dCTP [mitochondria]
   Genes: SLC25A19 Closed in the default model.

1999. MAR07846
   ATP [mitochondria] + dCTP [cytosol] → ATP [cytosol] + dCTP [mitochondria]
   Genes: SLC25A19 Closed in the default model.

2000. MAR07914
   10-formyl-THF-glu(5) [mitochondria] → 10-formyl-THF-glu(5) [cytosol] Closed in the default model.

2001. MAR07915
   10-formyl-THF-glu(5) [cytosol] → 10-formyl-THF-glu(5) [lysosome] Closed in the default model.

2002. MAR07917
   10-formyl-THF-glu(6) [mitochondria] → 10-formyl-THF-glu(6) [cytosol] Closed in the default model.

2003. MAR07918
   10-formyl-THF-glu(6) [cytosol] → 10-formyl-THF-glu(6) [lysosome] Closed in the default model.

2004. MAR07923
   10-formyl-THF-glu(7) [mitochondria] → 10-formyl-THF-glu(7) [cytosol]

2005. MAR07924
   10-formyl-THF-glu(7) [cytosol] → 10-formyl-THF-glu(7) [lysosome]

2006. MAR07995
   vitamin D2 [cytosol] ⇌ vitamin D2 [mitochondria]

2007. MAR07998
   25-hydroxyvitamin D2 [cytosol] ⇌ 25-hydroxyvitamin D2 [mitochondria]

2008. MAR08000
   (24R)-24,25-dihydroxycalciol [mitochondria] → (24R)-24,25-dihydroxycalciol [cytosol] Closed in the default model.

2009. MAR08007
   (24R)-24,25-dihydroxycalciol [cytosol] → (24R)-24,25-dihydroxycalciol [extracellular] Closed in the default model.

2010. MAR08001
   24R,25-dihyoxyvitamin D2 [mitochondria] → 24R,25-dihyoxyvitamin D2 [cytosol] Closed in the default model.

2011. MAR08002
   24R,25-dihyoxyvitamin D2 [cytosol] → 24R,25-dihyoxyvitamin D2 [extracellular] Closed in the default model.

2012. MAR08009
   calcidiol [cytosol] ⇌ calcidiol [mitochondria]

2013. MAR08089
   L-3-amino-isobutanoate [mitochondria] → L-3-amino-isobutanoate [cytosol]
   Genes: ABAT

2014. MAR08090
   L-3-amino-isobutanoate [cytosol] → L-3-amino-isobutanoate [extracellular] Closed in the default model.

2015. 3-Amino-Isobutyrate Transport, Sodium Symport
   L-3-amino-isobutanoate [extracellular] + 2 Na+ [extracellular] ⇌ L-3-amino-isobutanoate [cytosol] + 2 Na+ [cytosol]
   Evidence: PMID 21501141, 15058382, 18195088

2016. 3-Amino-Isobutyrate Transport, Proton Symport
   H+ [extracellular] + L-3-amino-isobutanoate [extracellular] → H+ [cytosol] + L-3-amino-isobutanoate [cytosol]
   Evidence: PMID 21501141, 15058382, 18195088 Closed in the default model.

2017. MAR08120
   pentaglutamyl-folate(THF) [mitochondria] → pentaglutamyl-folate(THF) [cytosol] Closed in the default model.

2018. MAR08119
   pentaglutamyl-folate(THF) [cytosol] → pentaglutamyl-folate(THF) [lysosome] Closed in the default model.

2019. MAR08122
   hexaglutamyl-folate(DHF) [mitochondria] → hexaglutamyl-folate(DHF) [cytosol] Closed in the default model.

2020. MAR08121
   hexaglutamyl-folate(DHF) [cytosol] → hexaglutamyl-folate(DHF) [lysosome] Closed in the default model.

2021. MAR08124
   hexaglutamyl-folate(THF) [mitochondria] → hexaglutamyl-folate(THF) [cytosol] Closed in the default model.

2022. MAR08123
   hexaglutamyl-folate(THF) [cytosol] → hexaglutamyl-folate(THF) [lysosome] Closed in the default model.

2023. MAR08126
   heptaglutamyl-folate(DHF) [mitochondria] → heptaglutamyl-folate(DHF) [cytosol]

2024. MAR08125
   heptaglutamyl-folate(DHF) [cytosol] → heptaglutamyl-folate(DHF) [lysosome]

2025. MAR08128
   heptaglutamyl-folate(THF) [mitochondria] → heptaglutamyl-folate(THF) [cytosol]